Glutathione metabolism in Listeria monocytogenes serotype 1/2a str. 04-5457
Subsystem of 1196181.4 (emmamglass/PATHGENN), a genome-scale metabolic model of Listeria monocytogenes serotype 1/2a str. 04-5457. It holds 8 reactions and 7 genes.
The model file names no subsystems; reactions are grouped by the subsystem or pathway that their identifiers have in BiGG, VMH, KEGG or MetaCyc, so a group may be only a fragment of its pathway.
Gene identifiers with a prefix, such as btho:Btheta7330_01445, appear to be sequence matches in KEGG and can belong to other species.

1. Cytosol Aminopeptidase, EC 3.4.11.1, 3.4.11.2, 3.4.11.23
   R-S-Cysteinylglycine + H2O <=> R-S-Alanine + Glycine  (cytosol)
   Genes: btho:Btheta7330_01445

2. L-cysteinylglycine dipeptidase, EC 3.4.11.1, 3.4.11.2, 3.4.11.23
   Cys-Gly + H2O <=> Glycine + L-Cysteine  (cytosol)
   Genes: btho:Btheta7330_01445

3. Gamma-Glutamylcysteine Synthetase, EC 6.3.2.2
   ATP + L-Glutamate + L-Cysteine => ADP + Phosphate + H+ + gamma-Glutamylcysteine  (cytosol)
   Genes: lmo:lmo2770

4. (5-L-Glutamyl)-L-amino-acid 5-glutamyltransferase (cyclizing), EC 2.3.2.4
   gamma-Glutamylcysteine => 5-Oxoproline + L-Cysteine  (cytosol)
   Genes: cct:CC1_08810

5. (5-L-Glutamyl)-L-amino-acid 5-glutamyltransferase (cyclizing), EC 2.3.2.4
   (5-L-Glutamyl)-L-amino acid <=> L-Amino acid + 5-Oxoproline  (cytosol)
   Genes: cct:CC1_08810

6. Isocitrate Dehydrogenase (Nadp+), EC 1.1.1.42
   NADP + Isocitrate => NADPH + CO2 + 2-Oxoglutarate  (cytosol)
   Genes: lmo:lmo1566

7. Glutathione Reductase (Nadph), EC 1.6.4.2, 1.8.1.7
   NADPH + Oxidized glutathione + H+ <=> NADP + 2 GSH  (cytosol)
   Genes: lmn:LM5578_0987 or lmn:LM5578_1574

8. GLUTATHIONE PEROXIDASE 6, EC 1.11.1.9
   H2O2 + 2 GSH => 2 H2O + Oxidized glutathione  (cytosol)
   Genes: lmn:LM5578_1065

Genes: lmn:LM5578_0987, lmn:LM5578_1574, btho:Btheta7330_01445, lmo:lmo1566, cct:CC1_08810, lmo:lmo2770, lmn:LM5578_1065